Histidine metabolism in Sphingomonas sanxanigenens DSM 19645 = NX02
Subsystem of KBase model GCF_000512205.2, a genome-scale metabolic model of Sphingomonas sanxanigenens DSM 19645 = NX02. It holds 16 reactions and 32 genes.
The model file names no subsystems; reactions are grouped by the subsystem or pathway that their identifiers have in BiGG, VMH, KEGG or MetaCyc, so a group may be only a fragment of its pathway.

- 2-Oxoglutarate + L-histidinol-phosphate <-> L-Glutamate + imidazole acetol-phosphate in the cytosol. 5-Amino-2-oxopentanoate:2-oxoglutarate aminotransferase (EC 2.6.1.9), encoded by NX02_RS07080.
- H2O + N-Formyl-L-glutamate <-> L-Glutamate + Formate in the cytosol. N-Formyl-L-glutamate amidohydrolase (EC 3.5.1.68), encoded by NX02_RS14640 and NX02_RS28055.
- ATP + PRPP -> PPi + H+ + Phosphoribosyl-ATP in the cytosol. 1-(5-phospho-D-ribosyl)-ATP:diphosphate phospho-alpha-D-ribosyl-transferase (EC 2.4.2.17), encoded by NX02_RS26865 or NX02_RS26490.
- H2O + Phosphoribosyl-ATP -> PPi + 2 H+ + Phosphoribosyl-AMP in the cytosol. Phosphoribosyl-ATP pyrophosphohydrolase (EC 3.6.1.31), encoded by NX02_RS26900 and NX02_RS10080.
- H2O + Phosphoribosyl-AMP <-> phosphoribosylformiminoaicar-phosphate in the cytosol. 1-(5-phospho-D-ribosyl)-AMP 1,6-hydrolase (EC 3.5.4.19), encoded by NX02_RS26900 and NX02_RS10080.
- H+ + phosphoribosylformiminoaicar-phosphate <-> phosphoribulosylformimino-AICAR-phosphate in the cytosol. N-(5'-Phospho-D-ribosylformimino)-5-amino-1- (5''-phospho-D-ribosyl)-4-imidazolecarboxamide ketol-isomerase (EC 5.3.1.16), encoded by NX02_RS26910.
- L-Glutamine + phosphoribulosylformimino-AICAR-phosphate -> L-Glutamate + 2 H+ + D-erythro-imidazol-glycerol-phosphate + AICAR in the cytosol. Imidazole-glycerol-3-phosphate synthase (EC 2.4.2.-, 4.1.3.-, 4.3.2.10), encoded by NX02_RS26915 and NX02_RS26905.
- D-erythro-imidazol-glycerol-phosphate -> H2O + imidazole acetol-phosphate in the cytosol. D-erythro-1-(Imidazol-4-yl)glycerol 3-phosphate hydro-lyase (EC 4.2.1.19), encoded by NX02_RS26920.
- H2O + L-histidinol-phosphate -> Phosphate + L-Histidinol in the cytosol. L-Histidinol-phosphate phosphohydrolase (EC 3.1.3.15), encoded by NX02_RS22300 or NX02_RS23855.
- NAD + L-Histidinol <-> NADH + H+ + L-Histidinal in the cytosol. L-Histidinol:NAD+ oxidoreductase (EC 1.1.1.23), encoded by NX02_RS26860.
- H2O + NAD + L-Histidinal -> NADH + 2 H+ + L-Histidine in the cytosol. L-Histidinal:NAD+ oxidoreductase (EC 1.1.1.23), encoded by NX02_RS26860.
- L-Histidine -> NH3 + Urocanate in the cytosol. L-histidine ammonia-lyase (urocanate-forming) (EC 4.3.1.3), encoded by NX02_RS14405 and NX02_RS14645 and NX02_RS15020 and NX02_RS15025 and NX02_RS13025.
- H+ + 4-Imidazolone-5-propanoate <-> H2O + Urocanate in the cytosol. 4,5-Dihydro-4-oxo-5-imidazolepropanoate hydro-lyase (EC 4.2.1.49), encoded by NX02_RS14635 and NX02_RS14390.
- H2O + H+ + 4-Imidazolone-5-propanoate -> N-Formimino-L-glutamate in the cytosol. 4-imidazolone-5-propanoate amidohydrolase (EC 3.5.2.7), encoded by NX02_RS14650.
- H2O + N-Formimino-L-glutamate <-> NH3 + N-Formyl-L-glutamate in the cytosol. N-Formimino-L-glutamate iminohydrolase (EC 3.5.3.13), encoded by NX02_RS14655.
- H2O + NAD + Imidazole acetaldehyde -> NADH + 2 H+ + 4-Imidazoleacetate in the cytosol. Imidazole acetaldehyde:NAD+ oxidoreductase (EC 1.2.1.3), encoded by NX02_RS29530 and NX02_RS02325 and NX02_RS21745 and NX02_RS11550 and NX02_RS20170 and NX02_RS10725 and NX02_RS13080 and NX02_RS09075 and NX02_RS05650.

Genes: NX02_RS07080, NX02_RS14405, NX02_RS14645, NX02_RS15020, NX02_RS15025, NX02_RS13025, NX02_RS14655, NX02_RS26865, NX02_RS26490, NX02_RS22300, NX02_RS23855, NX02_RS26860, NX02_RS14640, NX02_RS28055, NX02_RS26900, NX02_RS10080, NX02_RS26910, NX02_RS14650, NX02_RS26915, NX02_RS26905, NX02_RS29530, NX02_RS02325, NX02_RS21745, NX02_RS11550, NX02_RS20170, NX02_RS10725, NX02_RS13080, NX02_RS09075, NX02_RS05650, NX02_RS14635, NX02_RS14390, NX02_RS26920